De Novo Triacylglycerol Biosynthesis TG(22:4(7Z,10Z,13Z,16Z)/24:0/18:4(6Z,9Z,12Z,15Z)) (SMP0025270, PW026145)

Organism: Homo sapiens
Category: Metabolic

Summary:
A triglyceride (TG, triacylglycerol, TAG, or triacylglyceride) is an ester derived from glycerol and three fatty acids. Triglycerides are the main constituents of body fat in humans and other animals, as well as vegetable fat. They are also present in the blood to enable the bidirectional transference of adipose fat and blood glucose from the liver, and are a major component of human skin oils. (Wikipedia) De novo biosynthesis of triglycerides is also known as the phosphatidic acid pathway, and it is mainly associated with the liver and adipose tissue. All membrane-localized enzymes are coloured dark green in the image. First, dihydroxyacetone phosphate (or glycerone phosphate) from glycolysis is used by the cytosolic enzyme glycerol-3-phosphate dehydrogenase [NAD(+)] to synthesize sn-glycerol 3-phosphate. Second, the mitochondrial outer membrane enzyme glycerol-3-phosphate acyltransferase esterifies an acyl-group to the sn-1 position of sn-glycerol 3-phosphate to form 1-acyl-sn-glycerol 3-phosphate (lysophosphatidic acid or LPA). The next three steps are localized to the endoplasmic reticulum membrane. The enzyme 1-acyl-sn-glycerol-3-phosphate acyltransferase converts LPA into phosphatidic acid (1,2-diacyl-sn-glycerol 3-phosphate) by esterifying an acyl-group to the sn-2 position of the glycerol backbone. Next, magnesium-dependent phosphatidate phosphatase catalyzes the conversion of phosphatidic acid into diacylglycerol. Last, the enzyme diacylglycerol O-acyltransferase synthesizes triacylglycerol from diacylglycerol and a fatty acyl-CoA.

Proteins:
Glycerol-3-phosphate acyltransferase 1, mitochondrial (GPAM, Q9HCL2); Glycerol-3-phosphate dehydrogenase [NAD(+)], cytoplasmic (GPD1, P21695); 1-acyl-sn-glycerol-3-phosphate acyltransferase alpha (AGPAT1, Q99943); Diacylglycerol O-acyltransferase 1 (DGAT1, O75907); Phosphatidate phosphatase LPIN1 (LPIN1, Q14693)

Metabolites:
Adrenoyl-CoA; Coenzyme A; DG(22:4(7Z,10Z,13Z,16Z)/24:0/0:0); Dihydroxyacetone phosphate; Glycerol 3-phosphate; Hydrogen Ion; LPA(22:4(7Z,10Z,13Z,16Z)/0:0); NAD; NADH; PA(22:4(7Z,10Z,13Z,16Z)/24:0); Phosphate; Stearidonoyl-CoA; TG(22:4(7Z,10Z,13Z,16Z)/24:0/18:4(6Z,9Z,12Z,15Z)); Tetracosanoyl-CoA; Water

Steps:
1. NADH + Dihydroxyacetone phosphate + Hydrogen Ion => NAD + Glycerol 3-phosphate; catalysed by Glycerol-3-phosphate dehydrogenase [NAD(+)], cytoplasmic (GPD1)
2. Glycerol 3-phosphate + Adrenoyl-CoA => Coenzyme A + LPA(22:4(7Z,10Z,13Z,16Z)/0:0); catalysed by Glycerol-3-phosphate acyltransferase 1, mitochondrial (GPAM)
3. Tetracosanoyl-CoA + LPA(22:4(7Z,10Z,13Z,16Z)/0:0) => Coenzyme A + PA(22:4(7Z,10Z,13Z,16Z)/24:0); catalysed by 1-acyl-sn-glycerol-3-phosphate acyltransferase alpha (AGPAT1)
4. Water + PA(22:4(7Z,10Z,13Z,16Z)/24:0) => DG(22:4(7Z,10Z,13Z,16Z)/24:0/0:0) + Phosphate; catalysed by Phosphatidate phosphatase LPIN1 (LPIN1)
5. DG(22:4(7Z,10Z,13Z,16Z)/24:0/0:0) + Stearidonoyl-CoA => Coenzyme A + TG(22:4(7Z,10Z,13Z,16Z)/24:0/18:4(6Z,9Z,12Z,15Z)); catalysed by Diacylglycerol O-acyltransferase 1 (DGAT1)

Linked pathways:
Glycolysis via Dihydroxyacetone phosphate

References:
PMID 18238778, PMID 21873652, PMID 16214399, PMID 8944226, PMID 24549054, PMID 7772607, PMID 14702039, PMID 17974005